Lactobacillus casei UW1 (Tjmoutinho/Lactobacillus): Fatty acid biosynthesis
Organism: Lacticaseibacillus casei UW1
12 reactions and 7 genes.
The model file names no subsystems; reactions are grouped by the subsystem or pathway that their identifiers have in BiGG, VMH, KEGG or MetaCyc, so a group may be only a fragment of its pathway.

- CoA + H+ + hexadecanoyl-acp <-> Palmitoyl-CoA + ACP in the cytosol. [Acyl-carrier-protein] acetyltransferase, encoded by 1051660_._3_._peg_._2157.
- H+ + Malonyl-CoA + ACP <-> CoA + Malonyl-acyl-carrierprotein- in the cytosol. Malonyl-CoA:[acyl-carrier-protein] S-malonyltransferase (EC 2.3.1.39, 2.3.1.85, 2.3.1.86), encoded by 1051660_._3_._peg_._2157.
- Butyryl-ACP + Malonyl-acyl-carrierprotein- -> CO2 + 3-Oxohexanoyl-[acp] + ACP in the cytosol. butyryl-[acyl-carrier protein]:malonyl-[acyl-carrier-protein] C-acyltransferase (decarboxylating) (EC 2.3.1.179, 2.3.1.180, 2.3.1.41), encoded by (1051660_._3_._peg_._2160 or 1051660_._3_._peg_._2161) and 1051660_._3_._peg_._2155.
- Acetyl-CoA + ACP <-> CoA + Acetyl-ACP in the cytosol. acetyl-CoA:[acyl-carrier-protein] S-acetyltransferase (EC 2.3.1.179, 2.3.1.180, 2.3.1.38), encoded by (1051660_._3_._peg_._2160 or 1051660_._3_._peg_._2161) and 1051660_._3_._peg_._2155.
- Malonyl-acyl-carrierprotein- + Acetyl-ACP -> CO2 + Acetoacetyl-ACP + ACP in the cytosol. Acyl-[acyl-carrier-protein]:malonyl-[acyl-carrier-protein] C-acyltransferase (decarboxylating) (EC 2.3.1.179, 2.3.1.180, 2.3.1.41), encoded by (1051660_._3_._peg_._2160 or 1051660_._3_._peg_._2161) and 1051660_._3_._peg_._2155.
- H+ + Hexanoyl-ACP + Malonyl-acyl-carrierprotein- -> CO2 + 3-oxooctanoyl-acp + ACP in the cytosol. hexanoyl-[acyl-carrier protein]:malonyl-[acyl-carrier-protein] C-acyltransferase (decarboxylating) (EC 2.3.1.179, 2.3.1.180, 2.3.1.41), encoded by (1051660_._3_._peg_._2160 or 1051660_._3_._peg_._2161) and 1051660_._3_._peg_._2155.
- Decanoyl-ACP + Malonyl-acyl-carrierprotein- -> CO2 + 3-oxododecanoyl-acp + ACP in the cytosol. Decanoyl-[acyl-carrier protein]:malonyl-[acyl-carrier-protein] C-acyltransferase (decarboxylating) (EC 2.3.1.179, 2.3.1.180, 2.3.1.41), encoded by (1051660_._3_._peg_._2160 or 1051660_._3_._peg_._2161) and 1051660_._3_._peg_._2155.
- Dodecanoyl-ACP + Malonyl-acyl-carrierprotein- -> CO2 + 3-oxotetradecanoyl-acp + ACP in the cytosol. dodecanoyl-[acyl-carrier-protein]:malonyl-[acyl-carrier-protein] C-acyltransferase (decarboxylating) (EC 2.3.1.179, 2.3.1.180, 2.3.1.41), encoded by (1051660_._3_._peg_._2160 or 1051660_._3_._peg_._2161) and 1051660_._3_._peg_._2155.
- Myristoyl-ACP + Malonyl-acyl-carrierprotein- -> CO2 + 3-oxohexadecanoyl-acp + ACP in the cytosol. Tetradecanoyl-[acyl-carrier protein]:malonyl-[acyl-carrier-protein] C-acyltransferase (decarboxylating) (EC 2.3.1.179, 2.3.1.180, 2.3.1.41), encoded by (1051660_._3_._peg_._2160 or 1051660_._3_._peg_._2161) and 1051660_._3_._peg_._2155.
- Octanoyl-ACP + Malonyl-acyl-carrierprotein- -> CO2 + 3-oxodecanoyl-acp + ACP in the cytosol. Octanoyl-[acyl-carrier protein]:malonyl-[acyl-carrier-protein] C-acyltransferase (decarboxylating) (EC 2.3.1.179, 2.3.1.180, 2.3.1.41), encoded by (1051660_._3_._peg_._2160 or 1051660_._3_._peg_._2161) and 1051660_._3_._peg_._2155.
- ATP + CoA + Palmitate -> PPi + AMP + H+ + Palmitoyl-CoA in the cytosol. Palmitate:CoA ligase (AMP-forming) (EC 6.2.1.3), encoded by 1051660_._3_._peg_._2525.
- ATP + Acetyl-CoA + H2CO3 <-> ADP + Phosphate + H+ + Malonyl-CoA in the cytosol. Acetyl-CoA:carbon-dioxide ligase (ADP-forming) (EC 6.4.1.2), encoded by 1051660_._3_._peg_._1907 or 1051660_._3_._peg_._1908.

Genes: 1051660_._3_._peg_._2160, 1051660_._3_._peg_._2161, 1051660_._3_._peg_._2155, 1051660_._3_._peg_._2157, 1051660_._3_._peg_._2525, 1051660_._3_._peg_._1907, 1051660_._3_._peg_._1908